Pathway: Biosynthesis of cofactors - Desulfovibrio sp. 86
KEGG pathway delf01240
Organism: Desulfovibrio sp. 86 (Prokaryotes > Bacteria > Thermodesulfobacteriota > Desulfovibrio)
Projected from a reference pathway through KEGG orthologs, so not all of it need apply to this organism.
Only part of this genome's gene assignments is listed here.
Class: Pathway map

Cobalamin biosynthesis, cobyrinate a,c-diamide => cobalamin (module M00122, complete in this genome)
(1) Cob(II)yrinate a,c diamide => Adenosyl cobyrinate a,c diamide. Reaction R12184.
(2) Adenosyl cobyrinate a,c diamide => Adenosyl cobyrinate hexaamide. Adenosyl cobyrinate a,c diamide + 4 L-Glutamine + 4 ATP + 4 H2O <=> Adenosyl cobyrinate hexaamide + 4 L-Glutamate + 4 Orthophosphate + 4 ADP (R05225, EC 6.3.5.10). Catalysed by adenosylcobyric acid synthase: cobQ (DESU86_1288).
(3) Adenosyl cobyrinate hexaamide => Adenosyl cobinamide. Reaction R07302.
(4) Adenosyl cobinamide => Adenosyl cobinamide phosphate. Adenosyl cobinamide + ATP <=> Adenosyl cobinamide phosphate + ADP (R05221, EC 2.7.1.156). Catalysed by adenosylcobinamide kinase / adenosylcobinamide-phosphate guanylyltransferase: DESU86_2422. Alternatively: Adenosyl cobinamide + GTP <=> Adenosyl cobinamide phosphate + GDP (R06558, EC 2.7.1.156). Catalysed by adenosylcobinamide kinase / adenosylcobinamide-phosphate guanylyltransferase: DESU86_2422.
(5) Adenosyl cobinamide phosphate => Adenosine-GDP-cobinamide. Adenosyl cobinamide phosphate + GTP <=> Adenosine-GDP-cobinamide + Diphosphate (R05222, EC 2.7.7.62). Catalysed by adenosylcobinamide kinase / adenosylcobinamide-phosphate guanylyltransferase: DESU86_2422.
(6) New starting compound: Dimethylbenzimidazole => N1-(5-Phospho-alpha-D-ribosyl)-5,6-dimethylbenzimidazole. Nicotinate D-ribonucleotide + Dimethylbenzimidazole <=> Nicotinate + N1-(5-Phospho-alpha-D-ribosyl)-5,6-dimethylbenzimidazole + H+ (R04148, EC 2.4.2.21). Catalysed by nicotinate-nucleotide--dimethylbenzimidazole phosphoribosyltransferase: cobT (DESU86_2728).
(7) N1-(5-Phospho-alpha-D-ribosyl)-5,6-dimethylbenzimidazole => alpha-Ribazole. Reaction R04594.
(8) Adenosine-GDP-cobinamide + alpha-Ribazole => Cobamide coenzyme. Cobamide coenzyme + GMP <=> Adenosine-GDP-cobinamide + alpha-Ribazole (R05223, EC 2.7.8.26). Catalysed by adenosylcobinamide-GDP ribazoletransferase: cobS (DESU86_1418).

Pyrimidine ribonucleotide biosynthesis, UMP => UDP/UTP,CDP/CTP (module M00052, complete in this genome)
(1) UMP <=> UDP. ATP + UMP <=> ADP + UDP (R00158, EC 2.7.4.22). Catalysed by uridylate kinase: pyrH (DESU86_2293).
(2) UDP <=> UTP. ATP + UDP <=> ADP + UTP (R00156, EC 2.7.4.6). Catalysed by nucleoside-diphosphate kinase: ndk (DESU86_2732).
(3) UTP => CTP. ATP + UTP + Ammonia <=> ADP + Orthophosphate + CTP (R00571, EC 6.3.4.2). Catalysed by CTP synthase: pyrG (DESU86_0152). Alternatively: ATP + UTP + L-Glutamine + H2O <=> ADP + Orthophosphate + CTP + L-Glutamate (R00573, EC 6.3.4.2). Catalysed by CTP synthase: pyrG.
(4) CTP <=> CDP. ATP + CDP <=> ADP + CTP (R00570, EC 2.7.4.6). Catalysed by nucleoside-diphosphate kinase: ndk.

C1-unit interconversion, prokaryotes (module M00140, complete in this genome)
(1) Tetrahydrofolate => 5,10-Methylenetetrahydrofolate. 5,10-Methylenetetrahydrofolate + Glycine + H2O <=> Tetrahydrofolate + L-Serine (R00945, EC 2.1.2.1). Catalysed by glycine hydroxymethyltransferase: glyA (DESU86_2840).
(2) 5,10-Methylenetetrahydrofolate <=> 5,10-Methenyltetrahydrofolate. 5,10-Methylenetetrahydrofolate + NADP+ <=> 5,10-Methenyltetrahydrofolate + NADPH (R01220, EC 1.5.1.5). Catalysed by methylenetetrahydrofolate dehydrogenase (NADP+) / methenyltetrahydrofolate cyclohydrolase: folD (DESU86_0128), folD (DESU86_1339).
(3) 5,10-Methenyltetrahydrofolate <=> 10-Formyltetrahydrofolate. 5,10-Methenyltetrahydrofolate + H2O <=> 10-Formyltetrahydrofolate + H+ (R01655, EC 3.5.4.9). Catalysed by methylenetetrahydrofolate dehydrogenase (NADP+) / methenyltetrahydrofolate cyclohydrolase: folD.
(4) 10-Formyltetrahydrofolate => Tetrahydrofolate. Tetrahydrofolate + Formate + ATP <=> ADP + Orthophosphate + 10-Formyltetrahydrofolate (R00943, EC 6.3.4.3). Catalysed by formate--tetrahydrofolate ligase: fhs (DESU86_0086), fhs (DESU86_0129).

Lipoic acid biosynthesis, plants and bacteria, octanoyl-ACP => dihydrolipoyl-E2/H (module M00881, complete in this genome)
(1) Octanoyl-[acp] => [Lipoyl-carrier protein E2]-N6-octanoyl-L-lysine. Octanoyl-[acp] + Lipoyl-carrier protein E2 <=> [Lipoyl-carrier protein E2]-N6-octanoyl-L-lysine + Acyl-carrier protein (R12427, EC 2.3.1.181). Catalysed by lipoyl(octanoyl) transferase: lipB (DESU86_1173).
(2) [Lipoyl-carrier protein E2]-N6-octanoyl-L-lysine => Enzyme N6-(dihydrolipoyl)lysine. [Lipoyl-carrier protein E2]-N6-octanoyl-L-lysine + [Fe-S] cluster scaffold protein carrying a [4Fe-4S]2+ cluster + 2 S-Adenosyl-L-methionine + 2 Reduced [2Fe-2S] ferredoxin + 8 H+ <=> Enzyme N6-(dihydrolipoyl)lysine + [Fe-S] cluster scaffold protein + 2 Hydrogen sulfide + 4 Fe2+ + 2 L-Methionine + 2 5'-Deoxyadenosine + 2 Oxidized [2Fe-2S] ferredoxin (R12423, EC 2.8.1.8). Catalysed by lipoyl synthase: lipA (DESU86_1174), lipB (DESU86_2669).
(3) From the substrate of step 1: Octanoyl-[acp] => [Glycine cleavage system H]-N6-octanoyl-L-lysine. Octanoyl-[acp] + Glycine cleavage system H <=> [Glycine cleavage system H]-N6-octanoyl-L-lysine + Acyl-carrier protein (R12428, EC 2.3.1.181). Catalysed by lipoyl(octanoyl) transferase: lipB.
(4) [Glycine cleavage system H]-N6-octanoyl-L-lysine => Dihydrolipoylprotein. [Glycine cleavage system H]-N6-octanoyl-L-lysine + [Fe-S] cluster scaffold protein carrying a [4Fe-4S]2+ cluster + 2 S-Adenosyl-L-methionine + 2 Reduced [2Fe-2S] ferredoxin + 8 H+ <=> Dihydrolipoylprotein + [Fe-S] cluster scaffold protein + 2 Hydrogen sulfide + 4 Fe2+ + 2 L-Methionine + 2 5'-Deoxyadenosine + 2 Oxidized [2Fe-2S] ferredoxin (R12424, EC 2.8.1.8). Catalysed by lipoyl synthase: lipA, lipB.

Adenine ribonucleotide biosynthesis, IMP => ADP,ATP (module M00049, complete in this genome)
(1) IMP => N6-(1,2-Dicarboxyethyl)-AMP. GTP + IMP + L-Aspartate <=> GDP + Orthophosphate + N6-(1,2-Dicarboxyethyl)-AMP (R01135, EC 6.3.4.4). Catalysed by adenylosuccinate synthase: purA (DESU86_1871).
(2) N6-(1,2-Dicarboxyethyl)-AMP => AMP. N6-(1,2-Dicarboxyethyl)-AMP <=> Fumarate + AMP (R01083, EC 4.3.2.2). Catalysed by adenylosuccinate lyase: purB (DESU86_1835).
(3) AMP => ADP. Reaction R00127 or R00333.
(4) ADP => ATP. ATP + NDP <=> ADP + Nucleoside triphosphate (R00331, EC 2.7.4.6). Catalysed by nucleoside-diphosphate kinase: ndk.

Cobalamin biosynthesis, anaerobic, uroporphyrinogen III => sirohydrochlorin => cobyrinate a,c-diamide (module M00924, partly present)
(1) Uroporphyrinogen III => Precorrin 2. 2 S-Adenosyl-L-methionine + Uroporphyrinogen III <=> 2 S-Adenosyl-L-homocysteine + Precorrin 2 (R03194, EC 2.1.1.107). Catalysed by uroporphyrinogen III methyltransferase / synthase: hemD (DESU86_1326).
(2) Precorrin 2 => Sirohydrochlorin. Reaction R03947.
(3) Sirohydrochlorin => Cobalt-sirohydrochlorin. Sirohydrochlorin + Cobalt ion <=> Cobalt-sirohydrochlorin + 2 H+ (R05807, EC 4.99.1.3). Catalysed by sirohydrochlorin cobaltochelatase: cbiKp (DESU86_1682), cbiKc (DESU86_3253).
(4) Cobalt-sirohydrochlorin => Cobalt-factor III. Cobalt-sirohydrochlorin + S-Adenosyl-L-methionine <=> Cobalt-factor III + S-Adenosyl-L-homocysteine (R05808, EC 2.1.1.151). Catalysed by precorrin-2/cobalt-factor-2 C20-methyltransferase: DESU86_2768.
(5) Cobalt-factor III => Cobalt-precorrin 4. S-Adenosyl-L-methionine + Cobalt-factor III + Reduced acceptor <=> S-Adenosyl-L-homocysteine + Cobalt-precorrin 4 + Acceptor (R11580, EC 2.1.1.272). Catalysed by precorrin-3B C17-methyltransferase / cobalt-factor III methyltransferase: cbiH (DESU86_1104).
(6) Cobalt-precorrin 4 => Cobalt-precorrin 5A. Cobalt-precorrin 4 + S-Adenosyl-L-methionine <=> Cobalt-precorrin 5A + S-Adenosyl-L-homocysteine (R05810, EC 2.1.1.271). Catalysed by precorrin-4/cobalt-precorrin-4 C11-methyltransferase: cbiF (DESU86_1064).
(7) Cobalt-precorrin 5A => Cobalt-precorrin 5B. Reaction R07772.
(8) Cobalt-precorrin 5B => Cobalt-precorrin 6. Cobalt-precorrin 5B + S-Adenosyl-L-methionine <=> Cobalt-precorrin 6 + S-Adenosyl-L-homocysteine (R07773, EC 2.1.1.195). Catalysed by cobalt-precorrin-5B (C1)-methyltransferase: cbiD (DESU86_1062).
(9) Cobalt-precorrin 6 => Cobalt-dihydro-precorrin 6. Reaction R05812.
(10) Cobalt-dihydro-precorrin 6 => Cobalt-precorrin 7. Reaction R07774.
(11) Cobalt-precorrin 7 => Cobalt-precorrin 8. Reaction R07775.
(12) Cobalt-precorrin 8 <=> Cobyrinate (R05814, EC 5.4.99.60). Catalysed by precorrin-8X/cobalt-precorrin-8 methylmutase: cobH (DESU86_1605).
(13) Cobyrinate => Cob(II)yrinate a,c diamide. Cobyrinate + 2 L-Glutamine + 2 ATP + 2 H2O <=> Cob(II)yrinate a,c diamide + 2 L-Glutamate + 2 ADP + 2 Orthophosphate (R05815, EC 6.3.5.11). Catalysed by cobyrinic acid a,c-diamide synthase: DESU86_1875.

Cobalamin biosynthesis, aerobic, uroporphyrinogen III => precorrin 2 => cobyrinate a,c-diamide (module M00925, partly present)
(1) Uroporphyrinogen III => Precorrin 2. Reaction R03194 (hemD), as in step 1 of module M00924.
(2) Precorrin 2 => Precorrin 3A. S-Adenosyl-L-methionine + Precorrin 2 <=> S-Adenosyl-L-homocysteine + Precorrin 3A + H+ (R03948, EC 2.1.1.130). Catalysed by precorrin-2/cobalt-factor-2 C20-methyltransferase: DESU86_2768.
(3) Precorrin 3A => Precorrin 3B. Reaction R05217.
(4) Precorrin 3B => Precorrin 4. S-Adenosyl-L-methionine + Precorrin 3B <=> S-Adenosyl-L-homocysteine + Precorrin 4 (R05180, EC 2.1.1.131). Catalysed by precorrin-3B C17-methyltransferase / cobalt-factor III methyltransferase: cbiH.
(5) Precorrin 4 => Precorrin 5. S-Adenosyl-L-methionine + Precorrin 4 <=> S-Adenosyl-L-homocysteine + Precorrin 5 (R05181, EC 2.1.1.133). Catalysed by precorrin-4/cobalt-precorrin-4 C11-methyltransferase: cbiF.
(6) Precorrin 5 => Precorrin 6X. Reaction R05219.
(7) Precorrin 6X => Precorrin 6Y. Reaction R05150.
(8) Precorrin 6Y => Precorrin 8X. Reaction R05149.
(9) Precorrin 8X <=> Hydrogenobyrinate (R05177, EC 5.4.99.61). Catalysed by precorrin-8X/cobalt-precorrin-8 methylmutase: cobH.
(10) Hydrogenobyrinate => Hydrogenobyrinate a,c diamide. Hydrogenobyrinate + 2 L-Glutamine + 2 ATP + 2 H2O <=> Hydrogenobyrinate a,c diamide + 2 Orthophosphate + 2 L-Glutamate + 2 ADP (R05224, EC 6.3.5.9). Catalysed by cobyrinic acid a,c-diamide synthase: DESU86_1875.
(11) Hydrogenobyrinate a,c diamide => Cob(II)yrinate a,c diamide. Reaction R05227.

De novo pyrimidine biosynthesis, glutamine (+ PRPP) => UMP (module M00051, partly present)
(1) L-Glutamine => Carbamoyl phosphate. 2 ATP + L-Glutamine + HCO3- + H2O <=> 2 ADP + Orthophosphate + L-Glutamate + Carbamoyl phosphate (R00575, EC 6.3.5.5). Catalysed by carbamoyl-phosphate synthase large subunit: carB (DESU86_0215); carbamoyl-phosphate synthase small subunit: pyrAA (DESU86_0214).
(2) Carbamoyl phosphate => N-Carbamoyl-L-aspartate. Carbamoyl phosphate + L-Aspartate <=> Orthophosphate + N-Carbamoyl-L-aspartate (R01397, EC 2.1.3.2). Catalysed by aspartate carbamoyltransferase catalytic subunit: pyrB (DESU86_0922).
(3) N-Carbamoyl-L-aspartate => (S)-Dihydroorotate. Reaction R01993.
(4) (S)-Dihydroorotate => Orotate. (S)-Dihydroorotate + NAD+ <=> Orotate + H+ + NADH (R01869, EC 1.3.1.14). Catalysed by dihydroorotate dehydrogenase (NAD+) catalytic subunit: pyrD (DESU86_1315).
(5) Orotate + 5-Phospho-alpha-D-ribose 1-diphosphate => Orotidine 5'-phosphate. Orotidine 5'-phosphate + Diphosphate <=> Orotate + 5-Phospho-alpha-D-ribose 1-diphosphate (R01870, EC 2.4.2.10). Catalysed by orotate phosphoribosyltransferase: pyrE (DESU86_1836).
(6) Orotidine 5'-phosphate => UMP. Orotidine 5'-phosphate <=> UMP + CO2 (R00965, EC 4.1.1.23). Catalysed by orotidine-5'-phosphate decarboxylase: pyrF (DESU86_3041).

Heme biosynthesis, plants and bacteria, glutamate => heme (module M00121, partly present)
(1) L-Glutamate => L-Glutamyl-tRNA(Glu). tRNA(Glu) + L-Glutamate + ATP <=> L-Glutamyl-tRNA(Glu) + Diphosphate + AMP (R05578, EC 6.1.1.17). Catalysed by glutamyl-tRNA synthetase: gluQ (DESU86_0600), gltX (DESU86_1452).
(2) L-Glutamyl-tRNA(Glu) => (S)-4-Amino-5-oxopentanoate. L-Glutamyl-tRNA(Glu) + NADPH + H+ <=> (S)-4-Amino-5-oxopentanoate + tRNA(Glu) + NADP+ (R04109, EC 1.2.1.70). Catalysed by glutamyl-tRNA reductase: hemA (DESU86_0170).
(3) (S)-4-Amino-5-oxopentanoate => 5-Aminolevulinate. Reaction R02272.
(4) 5-Aminolevulinate => Porphobilinogen. 2 5-Aminolevulinate <=> Porphobilinogen + 2 H2O (R00036, EC 4.2.1.24). Catalysed by porphobilinogen synthase: hemB (DESU86_1937).
(5) Porphobilinogen => Hydroxymethylbilane. 4 Porphobilinogen + H2O <=> Hydroxymethylbilane + 4 Ammonia (R00084, EC 2.5.1.61). Catalysed by hydroxymethylbilane synthase: hemC (DESU86_0076).
(6) Hydroxymethylbilane => Uroporphyrinogen III. Hydroxymethylbilane <=> Uroporphyrinogen III + H2O (R03165, EC 4.2.1.75). Catalysed by uroporphyrinogen III methyltransferase / synthase: hemD.
(7) Uroporphyrinogen III => Coproporphyrinogen III. Reaction R03197.
(8) Coproporphyrinogen III => Protoporphyrinogen IX. Reaction R03220 or R06895.
(9) Protoporphyrinogen IX => Protoporphyrin. Reaction R03222 or R09489 or R12605.
(10) Protoporphyrin => Heme. Reaction R00310.

Menaquinone biosynthesis, futalosine pathway (module M00930, partly present)
(1) Chorismate => 3-[(1-Carboxyvinyl)oxy]benzoate. Chorismate <=> 3-[(1-Carboxyvinyl)oxy]benzoate + H2O (R10666, EC 4.2.1.151). Catalysed by chorismate dehydratase: mqnA (DESU86_3255).
(2) 3-[(1-Carboxyvinyl)oxy]benzoate => 6-Amino-6-deoxyfutalosine. S-Adenosyl-L-methionine + 3-[(1-Carboxyvinyl)oxy]benzoate + H2O <=> 6-Amino-6-deoxyfutalosine + L-Methionine + HCO3- (R10667, EC 2.5.1.120). Catalysed by aminodeoxyfutalosine synthase: mqnE (DESU86_3257).
(3) 6-Amino-6-deoxyfutalosine => Futalosine. Reaction R10695.
(4) Futalosine => Dehypoxanthine futalosine. Futalosine + H2O <=> Dehypoxanthine futalosine + Hypoxanthine (R08587, EC 3.2.2.26). Catalysed by futalosine hydrolase: mqnB (DESU86_0974).
(5) Dehypoxanthine futalosine => Cyclic dehypoxanthine futalosine. Dehypoxanthine futalosine + S-Adenosyl-L-methionine <=> Cyclic dehypoxanthine futalosine + 5'-Deoxyadenosine + L-Methionine (R08588, EC 1.21.98.1). Catalysed by cyclic dehypoxanthinyl futalosine synthase: mqnC (DESU86_3256).
(6) Cyclic dehypoxanthine futalosine => 1,4-Dihydroxy-6-naphthoate. Cyclic dehypoxanthine futalosine <=> 1,4-Dihydroxy-6-naphthoate + Glycerone (R08589, EC 4.1.99.29). Catalysed by 5,8-dihydroxy-2-naphthoate synthase: mqnD (DESU86_3258).

NAD biosynthesis, aspartate => quinolinate => NAD (module M00115, partly present)
(1) L-Aspartate => Iminoaspartate. Reaction R00481 or R07410 or R07407.
(2) Iminoaspartate => Quinolinate. Reaction R04292.
(3) Quinolinate => Nicotinate D-ribonucleotide. Nicotinate D-ribonucleotide + Diphosphate + CO2 <=> Quinolinate + 5-Phospho-alpha-D-ribose 1-diphosphate (R03348, EC 2.4.2.19). Catalysed by nicotinate-nucleotide pyrophosphorylase (carboxylating): nadC (DESU86_2778).
(4) Nicotinate D-ribonucleotide => Deamino-NAD+. ATP + Nicotinate D-ribonucleotide <=> Diphosphate + Deamino-NAD+ (R03005, EC 2.7.7.18). Catalysed by nicotinate-nucleotide adenylyltransferase: nadD (DESU86_2180).
(5) Deamino-NAD+ => NAD+. ATP + Deamino-NAD+ + L-Glutamine + H2O <=> AMP + Diphosphate + NAD+ + L-Glutamate (R00257, EC 6.3.5.1). Catalysed by NAD+ synthase (glutamine-hydrolysing): nadE (DESU86_2482).

Pantothenate biosynthesis, valine/L-aspartate => pantothenate (module M00119, partly present)
(1) L-Valine <=> 3-Methyl-2-oxobutanoic acid. Reaction R01214.
(2) 3-Methyl-2-oxobutanoic acid => 2-Dehydropantoate. 5,10-Methylenetetrahydrofolate + 3-Methyl-2-oxobutanoic acid + H2O <=> Tetrahydrofolate + 2-Dehydropantoate (R01226, EC 2.1.2.11). Catalysed by 3-methyl-2-oxobutanoate hydroxymethyltransferase: panB (DESU86_0122), panB (DESU86_1547).
(3) 2-Dehydropantoate => (R)-Pantoate. Reaction R02472.
(4) New starting compound: L-Aspartate => beta-Alanine. L-Aspartate <=> beta-Alanine + CO2 (R00489, EC 4.1.1.11). Catalysed by aspartate 1-decarboxylase: panD (DESU86_0347).
(5) (R)-Pantoate + beta-Alanine => Pantothenate. ATP + (R)-Pantoate + beta-Alanine <=> AMP + Diphosphate + Pantothenate (R02473, EC 6.3.2.1). Catalysed by pantoate--beta-alanine ligase: panC (DESU86_1533).

Thiamine biosynthesis, archaea, AIR (+ NAD+) => TMP/TPP (module M00896, partly present)
(1) Glycine + NAD+ => ADP-5-ethyl-4-methylthiazole-2-carboxylate. Reaction R12026.
(2) ADP-5-ethyl-4-methylthiazole-2-carboxylate => 2-(2-Carboxy-4-methylthiazol-5-yl)ethyl phosphate. Reaction R10711.
(3) New starting compound: Aminoimidazole ribotide => 4-Amino-2-methyl-5-(phosphooxymethyl)pyrimidine. Aminoimidazole ribotide + S-Adenosyl-L-methionine <=> 4-Amino-2-methyl-5-(phosphooxymethyl)pyrimidine + 5'-Deoxyadenosine + L-Methionine + Formate + CO (R03472, EC 4.1.99.17). Catalysed by phosphomethylpyrimidine synthase: bzaB (DESU86_0828).
(4) 4-Amino-2-methyl-5-(phosphooxymethyl)pyrimidine => 4-Amino-5-hydroxymethyl-2-methylpyrimidine diphosphate. Reaction R04509.
(5) 4-Amino-5-hydroxymethyl-2-methylpyrimidine diphosphate + 2-(2-Carboxy-4-methylthiazol-5-yl)ethyl phosphate => Thiamin monophosphate. 4-Amino-5-hydroxymethyl-2-methylpyrimidine diphosphate + 2-(2-Carboxy-4-methylthiazol-5-yl)ethyl phosphate <=> Thiamin monophosphate + Diphosphate + CO2 (R10712, EC 2.5.1.3). Catalysed by thiamine-phosphate pyrophosphorylase: thiE (DESU86_1428).
(6) Thiamin monophosphate => Thiamin diphosphate. ATP + Thiamin monophosphate <=> ADP + Thiamin diphosphate (R00617, EC 2.7.4.16). Catalysed by thiamine-monophosphate kinase: thiL (DESU86_1552).

Further reactions
  Malonyl-[acp] methyl ester => 3-Ketoglutaryl-[acp] methyl ester. Malonyl-[acp] methyl ester + Malonyl-[acyl-carrier protein] <=> 3-Ketoglutaryl-[acp] methyl ester + CO2 + Acyl-carrier protein (R10115, EC 2.3.1.179). Catalysed by 3-oxoacyl-[acyl-carrier-protein] synthase II: fabF (DESU86_1857), fabF (DESU86_2841).
  Enoylglutaryl-[acp] methyl ester => Glutaryl-[acp] methyl ester. Enoylglutaryl-[acp] methyl ester + NADPH + H+ <=> Glutaryl-[acp] methyl ester + NADP+ (R10118, EC 1.3.1.10). Catalysed by enoyl-[acyl-carrier protein] reductase I: fabI (DESU86_0276).
  Glutaryl-[acp] methyl ester => 3-Ketopimeloyl-[acp] methyl ester. Glutaryl-[acp] methyl ester + Malonyl-[acyl-carrier protein] <=> 3-Ketopimeloyl-[acp] methyl ester + CO2 + Acyl-carrier protein (R10119, EC 2.3.1.179). Catalysed by 3-oxoacyl-[acyl-carrier-protein] synthase II: fabF.
  Enoylpimeloyl-[acp] methyl ester => Pimeloyl-[acyl-carrier protein] methyl ester. Enoylpimeloyl-[acp] methyl ester + NADPH + H+ <=> Pimeloyl-[acyl-carrier protein] methyl ester + NADP+ (R10122, EC 1.3.1.10). Catalysed by enoyl-[acyl-carrier protein] reductase I: fabI.
  GTP => 2,5-Diamino-6-(5-phospho-D-ribosylamino)pyrimidin-4(3H)-one. GTP + 4 H2O <=> Formate + 2,5-Diamino-6-(5-phospho-D-ribosylamino)pyrimidin-4(3H)-one + 2 Orthophosphate (R00425, EC 3.5.4.25). Catalysed by 3,4-dihydroxy 2-butanone 4-phosphate synthase / GTP cyclohydrolase II: ribBA (DESU86_1242).
  D-Ribulose 5-phosphate => L-3,4-Dihydroxybutan-2-one 4-phosphate. D-Ribulose 5-phosphate <=> L-3,4-Dihydroxybutan-2-one 4-phosphate + Formate (R07281, EC 4.1.99.12). Catalysed by 3,4-dihydroxy 2-butanone 4-phosphate synthase: ribB (DESU86_1739); 3,4-dihydroxy 2-butanone 4-phosphate synthase / GTP cyclohydrolase II: ribBA.
  5-Amino-6-(1-D-ribitylamino)uracil + L-3,4-Dihydroxybutan-2-one 4-phosphate => 6,7-Dimethyl-8-(D-ribityl)lumazine. 5-Amino-6-(1-D-ribitylamino)uracil + L-3,4-Dihydroxybutan-2-one 4-phosphate <=> 6,7-Dimethyl-8-(D-ribityl)lumazine + 2 H2O + Orthophosphate (R04457, EC 2.5.1.78). Catalysed by 6,7-dimethyl-8-ribityllumazine synthase: ribH (DESU86_2836).
  6,7-Dimethyl-8-(D-ribityl)lumazine => Riboflavin. 2 6,7-Dimethyl-8-(D-ribityl)lumazine <=> Riboflavin + 5-Amino-6-(1-D-ribitylamino)uracil (R00066, EC 2.5.1.9). Catalysed by riboflavin synthase: ribE (DESU86_2837).
  1-Deoxy-D-xylulose 5-phosphate + Iminoglycine + Thiocarboxy-[sulfur-carrier protein] => 2-[(2R,5Z)-2-Carboxy-4-methylthiazol-5(2H)-ylidene]ethyl phosphate. 1-Deoxy-D-xylulose 5-phosphate + Iminoglycine + Thiocarboxy-[sulfur-carrier protein] <=> 2-[(2R,5Z)-2-Carboxy-4-methylthiazol-5(2H)-ylidene]ethyl phosphate + Sulfur-carrier protein + 2 H2O (R10247, EC 2.8.1.10). Catalysed by thiazole synthase: thiG (DESU86_1279).
  4-Hydroxy-3-polyprenylbenzoate => 2-Polyprenylphenol. 2-Polyprenylphenol + CO2 <=> 4-Hydroxy-3-polyprenylbenzoate (R04985, EC 4.1.1.98). Catalysed by flavin prenyltransferase: vdcB (DESU86_1793).
  6-(Hydroxymethyl)-7,8-dihydropterin => Dihydropteroate. 6-(Hydroxymethyl)-7,8-dihydropterin + 4-Aminobenzoate <=> Dihydropteroate + H2O (R03066, EC 2.5.1.15). Catalysed by dihydropteroate synthase: folP (DESU86_2646).
  6-Hydroxymethyl-7,8-dihydropterin diphosphate => Dihydropteroate. 6-Hydroxymethyl-7,8-dihydropterin diphosphate + 4-Aminobenzoate <=> Diphosphate + Dihydropteroate (R03067, EC 2.5.1.15). Catalysed by dihydropteroate synthase: folP.
  D-Glucose 1-phosphate => UDP-glucose. UTP + D-Glucose 1-phosphate <=> Diphosphate + UDP-glucose (R00289, EC 2.7.7.9). Catalysed by UTP--glucose-1-phosphate uridylyltransferase: gtaB (DESU86_2651).
  UDP-glucose => UDP-glucuronate. UDP-glucose + H2O + 2 NAD+ <=> UDP-glucuronate + 2 NADH + 2 H+ (R00286, EC 1.1.1.22). Catalysed by UDPglucose 6-dehydrogenase: tuaD (DESU86_0052).
  Pantetheine 4'-phosphate => Dephospho-CoA. ATP + Pantetheine 4'-phosphate <=> Diphosphate + Dephospho-CoA (R03035, EC 2.7.7.3). Catalysed by pantetheine-phosphate adenylyltransferase: coaD (DESU86_1127).
  8-Amino-7-oxononanoate => 7,8-Diaminononanoate. S-Adenosyl-L-methionine + 8-Amino-7-oxononanoate <=> S-Adenosyl-4-methylthio-2-oxobutanoate + 7,8-Diaminononanoate (R03231, EC 2.6.1.62). Catalysed by adenosylmethionine---8-amino-7-oxononanoate aminotransferase: bioD (DESU86_0090).
  Pimelate => Pimeloyl-CoA. ATP + Pimelate + CoA <=> AMP + Diphosphate + Pimeloyl-CoA (R03209, EC 6.2.1.14). Catalysed by 6-carboxyhexanoate--CoA ligase: bioW (DESU86_2138).
  Pantothenate => D-4'-Phosphopantothenate. ATP + Pantothenate <=> ADP + D-4'-Phosphopantothenate (R03018, EC 2.7.1.33). Catalysed by type III pantothenate kinase: coaX (DESU86_1342).
  GTP => (8S)-3',8-Cyclo-7,8-dihydroguanosine 5'-triphosphate. GTP + S-Adenosyl-L-methionine + Reduced acceptor <=> (8S)-3',8-Cyclo-7,8-dihydroguanosine 5'-triphosphate + 5'-Deoxyadenosine + L-Methionine + Acceptor (R09394, EC 4.1.99.22). Catalysed by GTP 3',8-cyclase: moaA (DESU86_3267).
  (8S)-3',8-Cyclo-7,8-dihydroguanosine 5'-triphosphate => Precursor Z. (8S)-3',8-Cyclo-7,8-dihydroguanosine 5'-triphosphate + H2O <=> Precursor Z + Diphosphate (R11372, EC 4.6.1.17). Catalysed by cyclic pyranopterin monophosphate synthase: moaC (DESU86_2269).
  3-Aminopropanal => beta-Alanine. 3-Aminopropanal + NAD+ + H2O <=> beta-Alanine + NADH + H+ (R00904, EC 1.2.1.3). Catalysed by aldehyde dehydrogenase (NAD+): aldA (DESU86_1067).
  Fe-coproporphyrin III => Heme. Fe-coproporphyrin III + 2 S-Adenosyl-L-methionine <=> Heme + 2 CO2 + 2 5'-Deoxyadenosine + 2 L-Methionine (R12002, EC 1.3.98.6). Catalysed by AdoMet-dependent heme synthase: DESU86_1936.
  D-Ribose 5-phosphate + D-Glyceraldehyde 3-phosphate + L-Glutamine => Pyridoxal phosphate. D-Ribose 5-phosphate + D-Glyceraldehyde 3-phosphate + L-Glutamine <=> Pyridoxal phosphate + L-Glutamate + 3 H2O + Orthophosphate (R10089, EC 4.3.3.6). Catalysed by pyridoxal 5'-phosphate synthase pdxS subunit: pdxS (DESU86_0958); pyridoxal 5'-phosphate synthase pdxT subunit: pdxT (DESU86_0957).
  GTP => 7,8-Dihydroneopterin 3'-triphosphate. GTP + H2O <=> 7,8-Dihydroneopterin 3'-triphosphate + Formate (R00424, EC 3.5.4.16). Catalysed by GTP cyclohydrolase IB: folE (DESU86_0121), folE (DESU86_0596).
  4-Methyl-5-(2-phosphooxyethyl)thiazole + 4-Amino-5-hydroxymethyl-2-methylpyrimidine diphosphate => Thiamin monophosphate. 4-Amino-5-hydroxymethyl-2-methylpyrimidine diphosphate + 4-Methyl-5-(2-phosphooxyethyl)thiazole <=> Diphosphate + Thiamin monophosphate (R03223, EC 2.5.1.3). Catalysed by thiamine-phosphate pyrophosphorylase: thiE.
  NAD+ => NADP+. ATP + NAD+ <=> ADP + NADP+ (R00104, EC 2.7.1.23). Catalysed by NAD+ kinase: ppnK (DESU86_0073).
  5-(2-Hydroxyethyl)-4-methylthiazole => 4-Methyl-5-(2-phosphooxyethyl)thiazole. ATP + 5-(2-Hydroxyethyl)-4-methylthiazole <=> ADP + 4-Methyl-5-(2-phosphooxyethyl)thiazole (R04448, EC 2.7.1.50). Catalysed by hydroxyethylthiazole kinase: thiM (DESU86_2218).
  L-Methionine => S-Adenosyl-L-methionine. Orthophosphate + Diphosphate + S-Adenosyl-L-methionine <=> ATP + L-Methionine + H2O (R00177, EC 2.5.1.6). Catalysed by S-adenosylmethionine synthetase: metK (DESU86_1532).
  L-Cysteine => [Enzyme]-S-sulfanylcysteine. [Enzyme]-cysteine + L-Cysteine <=> [Enzyme]-S-sulfanylcysteine + L-Alanine (R07460, EC 2.8.1.7). Catalysed by cysteine desulfurase: nifS (DESU86_0236).
  Octanoic acid => [Lipoyl-carrier protein E2]-N6-octanoyl-L-lysine. ATP + Octanoic acid + Lipoyl-carrier protein E2 <=> [Lipoyl-carrier protein E2]-N6-octanoyl-L-lysine + AMP + Diphosphate (R12429, EC 6.3.1.20). Catalysed by lipoate---protein ligase: DESU86_2520, lplA (DESU86_2674).

Other genes on the map
  folK (DESU86_0004): 2-amino-4-hydroxy-6-hydroxymethyldihydropteridine diphosphokinase [K00950; EC 2.7.6.3]

Modules complete in this genome
  Adenine ribonucleotide biosynthesis, IMP => ADP,ATP (M00049)
  Pyrimidine ribonucleotide biosynthesis, UMP => UDP/UTP,CDP/CTP (M00052)
  C1-unit interconversion, prokaryotes (M00140)
  Cobalamin biosynthesis, cobyrinate a,c-diamide => cobalamin (M00122)
  Heme biosynthesis, archaea, siroheme => heme (M00847)
  Lipoic acid biosynthesis, plants and bacteria, octanoyl-ACP => dihydrolipoyl-E2/H (M00881)
  Pyridoxal phosphate biosynthesis, R5P + glyceraldehyde-3P + glutamine => pyridoxal-P (M00916)
